Styrene degradation - Sphingobium sp. MI1205
KEGG pathway spmi00643
Organism: Sphingobium sp. MI1205 (Prokaryotes > Bacteria > Alphaproteobacteria > Sphingobium)
Genes are placed on KEGG's reference pathway by orthology. The organism may not use every step.
Class: Metabolism > Xenobiotics biodegradation and metabolism

[Reactions]
- Homogentisate => 4-Maleylacetoacetate. Homogentisate + Oxygen <=> 4-Maleylacetoacetate (R02519, EC 1.13.11.5). Catalysed by homogentisate 1,2-dioxygenase: K663_03150.
- 4-Maleylacetoacetate <=> 4-Fumarylacetoacetate (R03181, EC 5.2.1.2). Catalysed by maleylacetoacetate isomerase: K663_03145.
- 4-Fumarylacetoacetate => Fumarate + Acetoacetate. Acetoacetate + Fumarate <=> 4-Fumarylacetoacetate + H2O (R01364, EC 3.7.1.2). Catalysed by fumarylacetoacetase: K663_03155.
